Transport, extracellular in Blautia nov ERR1022302 (part 1 of 2)
Subsystem of AGORA2 Blautia nov ERR1022302, a genome-scale metabolic model of Blautia nov ERR1022302, version 2.01. It holds 130 reactions and 138 genes.

- Acetaldehyde [extracellular space] ⇌ Acetaldehyde [cytosol]. Acetaldehyde Reversible Transport, no gene assigned.
- N-acetyl-D-glucosamine [extracellular space] + Phosphoenolpyruvate [cytosol] → N-acetyl-D-glucosamine 6-phosphate(2-) [cytosol] + Pyruvate [cytosol]. N-Acetyl-D-glucosamine transport via PEP:Pyr PTS (EC 2.7.1.69), encoded by (ERR1022302.contigs.RAST.CDS.1495 or ERR1022302.contigs.RAST.CDS.4078 or ERR1022302.contigs.RAST.CDS.3252) and unknown genes.
- Acetate [extracellular space] ⇌ Acetate [cytosol]. acetate transporter, no gene assigned.
- Adenosylcobalamin [extracellular space] + ATP [cytosol] + Water [cytosol] → Adenosylcobalamin [cytosol] + ADP [cytosol] + proton [cytosol] + hydrogenphosphate [cytosol]. Adenosylcobalamin transport via ABC system, encoded by (ERR1022302.contigs.RAST.CDS.788 or ERR1022302.contigs.RAST.CDS.847 or ERR1022302.contigs.RAST.CDS.1564) and (ERR1022302.contigs.RAST.CDS.848 or ERR1022302.contigs.RAST.CDS.1563 or ERR1022302.contigs.RAST.CDS.789) and (ERR1022302.contigs.RAST.CDS.1565 or ERR1022302.contigs.RAST.CDS.846).
- L-alanyl-L-aspartate [extracellular space] + ATP [cytosol] + Water [cytosol] → ADP [cytosol] + L-alanyl-L-aspartate [cytosol] + proton [cytosol] + hydrogenphosphate [cytosol]. L-alanyl-L-aspartate transport via ABC system, encoded by (ERR1022302.contigs.RAST.CDS.3753 or ERR1022302.contigs.RAST.CDS.2976 or ERR1022302.contigs.RAST.CDS.3078 or ERR1022302.contigs.RAST.CDS.1249 or ERR1022302.contigs.RAST.CDS.1343) or (ERR1022302.contigs.RAST.CDS.2978 or ERR1022302.contigs.RAST.CDS.3751 or ERR1022302.contigs.RAST.CDS.3080) or (ERR1022302.contigs.RAST.CDS.3752 or ERR1022302.contigs.RAST.CDS.1342 or ERR1022302.contigs.RAST.CDS.3079 or ERR1022302.contigs.RAST.CDS.1550 or ERR1022302.contigs.RAST.CDS.2977) or ERR1022302.contigs.RAST.CDS.1247 or (ERR1022302.contigs.RAST.CDS.3749 or ERR1022302.contigs.RAST.CDS.1187 or ERR1022302.contigs.RAST.CDS.2975 or ERR1022302.contigs.RAST.CDS.3952 or ERR1022302.contigs.RAST.CDS.1341 or ERR1022302.contigs.RAST.CDS.1251 or ERR1022302.contigs.RAST.CDS.3083 or ERR1022302.contigs.RAST.CDS.1551).
- L-alanyl-L-glutamine [extracellular space] + ATP [cytosol] + Water [cytosol] → ADP [cytosol] + L-alanyl-L-glutamine [cytosol] + proton [cytosol] + hydrogenphosphate [cytosol]. L-alanyl-L-glutamine transport via ABC system, encoded by (ERR1022302.contigs.RAST.CDS.1249 or ERR1022302.contigs.RAST.CDS.1343 or ERR1022302.contigs.RAST.CDS.2976 or ERR1022302.contigs.RAST.CDS.3078 or ERR1022302.contigs.RAST.CDS.3753) or (ERR1022302.contigs.RAST.CDS.3751 or ERR1022302.contigs.RAST.CDS.2978 or ERR1022302.contigs.RAST.CDS.3080) or (ERR1022302.contigs.RAST.CDS.1550 or ERR1022302.contigs.RAST.CDS.3079 or ERR1022302.contigs.RAST.CDS.2977 or ERR1022302.contigs.RAST.CDS.3752 or ERR1022302.contigs.RAST.CDS.1342) or ERR1022302.contigs.RAST.CDS.1247 or (ERR1022302.contigs.RAST.CDS.1341 or ERR1022302.contigs.RAST.CDS.1551 or ERR1022302.contigs.RAST.CDS.1251 or ERR1022302.contigs.RAST.CDS.3083 or ERR1022302.contigs.RAST.CDS.3952 or ERR1022302.contigs.RAST.CDS.2975 or ERR1022302.contigs.RAST.CDS.3749 or ERR1022302.contigs.RAST.CDS.1187).
- L-alanyl-L-glutamate [extracellular space] + ATP [cytosol] + Water [cytosol] → ADP [cytosol] + L-alanyl-L-glutamate [cytosol] + proton [cytosol] + hydrogenphosphate [cytosol]. L-alanyl-L-glutamate transport via ABC system, encoded by (ERR1022302.contigs.RAST.CDS.3753 or ERR1022302.contigs.RAST.CDS.3078 or ERR1022302.contigs.RAST.CDS.2976 or ERR1022302.contigs.RAST.CDS.1343 or ERR1022302.contigs.RAST.CDS.1249) or (ERR1022302.contigs.RAST.CDS.3080 or ERR1022302.contigs.RAST.CDS.2978 or ERR1022302.contigs.RAST.CDS.3751) or (ERR1022302.contigs.RAST.CDS.3079 or ERR1022302.contigs.RAST.CDS.2977 or ERR1022302.contigs.RAST.CDS.1550 or ERR1022302.contigs.RAST.CDS.3752 or ERR1022302.contigs.RAST.CDS.1342) or ERR1022302.contigs.RAST.CDS.1247 or (ERR1022302.contigs.RAST.CDS.1341 or ERR1022302.contigs.RAST.CDS.3083 or ERR1022302.contigs.RAST.CDS.1251 or ERR1022302.contigs.RAST.CDS.1551 or ERR1022302.contigs.RAST.CDS.2975 or ERR1022302.contigs.RAST.CDS.3952 or ERR1022302.contigs.RAST.CDS.1187 or ERR1022302.contigs.RAST.CDS.3749).
- L-alanylglycine [extracellular space] + ATP [cytosol] + Water [cytosol] → ADP [cytosol] + L-alanylglycine [cytosol] + proton [cytosol] + hydrogenphosphate [cytosol]. L-alanylglycine transport via ABC system, encoded by (ERR1022302.contigs.RAST.CDS.1343 or ERR1022302.contigs.RAST.CDS.1249 or ERR1022302.contigs.RAST.CDS.3078 or ERR1022302.contigs.RAST.CDS.2976 or ERR1022302.contigs.RAST.CDS.3753) or (ERR1022302.contigs.RAST.CDS.2978 or ERR1022302.contigs.RAST.CDS.3751 or ERR1022302.contigs.RAST.CDS.3080) or (ERR1022302.contigs.RAST.CDS.2977 or ERR1022302.contigs.RAST.CDS.3079 or ERR1022302.contigs.RAST.CDS.1550 or ERR1022302.contigs.RAST.CDS.3752 or ERR1022302.contigs.RAST.CDS.1342) or ERR1022302.contigs.RAST.CDS.1247 or (ERR1022302.contigs.RAST.CDS.1251 or ERR1022302.contigs.RAST.CDS.3083 or ERR1022302.contigs.RAST.CDS.1551 or ERR1022302.contigs.RAST.CDS.1341 or ERR1022302.contigs.RAST.CDS.2975 or ERR1022302.contigs.RAST.CDS.3952 or ERR1022302.contigs.RAST.CDS.3749 or ERR1022302.contigs.RAST.CDS.1187).
- L-alanyl-L-histidine [extracellular space] + ATP [cytosol] + Water [cytosol] → ADP [cytosol] + L-alanyl-L-histidine [cytosol] + proton [cytosol] + hydrogenphosphate [cytosol]. L-alanyl-L-histidine transport via ABC system, encoded by (ERR1022302.contigs.RAST.CDS.3753 or ERR1022302.contigs.RAST.CDS.1343 or ERR1022302.contigs.RAST.CDS.1249 or ERR1022302.contigs.RAST.CDS.3078 or ERR1022302.contigs.RAST.CDS.2976) or (ERR1022302.contigs.RAST.CDS.2978 or ERR1022302.contigs.RAST.CDS.3751 or ERR1022302.contigs.RAST.CDS.3080) or (ERR1022302.contigs.RAST.CDS.3079 or ERR1022302.contigs.RAST.CDS.1550 or ERR1022302.contigs.RAST.CDS.2977 or ERR1022302.contigs.RAST.CDS.1342 or ERR1022302.contigs.RAST.CDS.3752) or ERR1022302.contigs.RAST.CDS.1247 or (ERR1022302.contigs.RAST.CDS.3749 or ERR1022302.contigs.RAST.CDS.1187 or ERR1022302.contigs.RAST.CDS.3952 or ERR1022302.contigs.RAST.CDS.2975 or ERR1022302.contigs.RAST.CDS.1341 or ERR1022302.contigs.RAST.CDS.1551 or ERR1022302.contigs.RAST.CDS.1251 or ERR1022302.contigs.RAST.CDS.3083).
- L-alanyl-L-leucine [extracellular space] + ATP [cytosol] + Water [cytosol] → ADP [cytosol] + L-alanyl-L-leucine [cytosol] + proton [cytosol] + hydrogenphosphate [cytosol]. L-alanyl-L-leucine transport via ABC system, encoded by (ERR1022302.contigs.RAST.CDS.3078 or ERR1022302.contigs.RAST.CDS.2976 or ERR1022302.contigs.RAST.CDS.1343 or ERR1022302.contigs.RAST.CDS.1249 or ERR1022302.contigs.RAST.CDS.3753) or (ERR1022302.contigs.RAST.CDS.3080 or ERR1022302.contigs.RAST.CDS.2978 or ERR1022302.contigs.RAST.CDS.3751) or (ERR1022302.contigs.RAST.CDS.1550 or ERR1022302.contigs.RAST.CDS.3079 or ERR1022302.contigs.RAST.CDS.2977 or ERR1022302.contigs.RAST.CDS.1342 or ERR1022302.contigs.RAST.CDS.3752) or ERR1022302.contigs.RAST.CDS.1247 or (ERR1022302.contigs.RAST.CDS.1187 or ERR1022302.contigs.RAST.CDS.3749 or ERR1022302.contigs.RAST.CDS.3952 or ERR1022302.contigs.RAST.CDS.2975 or ERR1022302.contigs.RAST.CDS.1341 or ERR1022302.contigs.RAST.CDS.1551 or ERR1022302.contigs.RAST.CDS.1251 or ERR1022302.contigs.RAST.CDS.3083).
- L-alanyl-L-threonine [extracellular space] + ATP [cytosol] + Water [cytosol] → ADP [cytosol] + L-alanyl-L-threonine [cytosol] + proton [cytosol] + hydrogenphosphate [cytosol]. L-alanyl-L-threonine transport via ABC system, encoded by (ERR1022302.contigs.RAST.CDS.1249 or ERR1022302.contigs.RAST.CDS.1343 or ERR1022302.contigs.RAST.CDS.2976 or ERR1022302.contigs.RAST.CDS.3078 or ERR1022302.contigs.RAST.CDS.3753) or (ERR1022302.contigs.RAST.CDS.3080 or ERR1022302.contigs.RAST.CDS.2978 or ERR1022302.contigs.RAST.CDS.3751) or (ERR1022302.contigs.RAST.CDS.3079 or ERR1022302.contigs.RAST.CDS.1550 or ERR1022302.contigs.RAST.CDS.2977 or ERR1022302.contigs.RAST.CDS.3752 or ERR1022302.contigs.RAST.CDS.1342) or ERR1022302.contigs.RAST.CDS.1247 or (ERR1022302.contigs.RAST.CDS.3749 or ERR1022302.contigs.RAST.CDS.1187 or ERR1022302.contigs.RAST.CDS.3952 or ERR1022302.contigs.RAST.CDS.2975 or ERR1022302.contigs.RAST.CDS.1341 or ERR1022302.contigs.RAST.CDS.1551 or ERR1022302.contigs.RAST.CDS.1251 or ERR1022302.contigs.RAST.CDS.3083).
- L-alanine [extracellular space] + proton [extracellular space] ⇌ L-alanine [cytosol] + proton [cytosol]. L-Alanine Reversible Transport via Proton Symport, encoded by ERR1022302.contigs.RAST.CDS.1388.
- Arbutin [extracellular space] + Phosphoenolpyruvate [cytosol] → Arbutin 6-phosphate [cytosol] + Pyruvate [cytosol]. arbutin transport via PEP:Pyr PTS, encoded by unknown genes and (ERR1022302.contigs.RAST.CDS.4078 or ERR1022302.contigs.RAST.CDS.3252 or ERR1022302.contigs.RAST.CDS.1495).
- L-arabinose [extracellular space] + ATP [cytosol] + Water [cytosol] → ADP [cytosol] + L-arabinose [cytosol] + proton [cytosol] + hydrogenphosphate [cytosol]. L-arabinose transport via ABC system (EC 3.6.3.17), encoded by ((ERR1022302.contigs.RAST.CDS.3417 or ERR1022302.contigs.RAST.CDS.2217 or ERR1022302.contigs.RAST.CDS.3151) and (ERR1022302.contigs.RAST.CDS.3416 or ERR1022302.contigs.RAST.CDS.2216) and (ERR1022302.contigs.RAST.CDS.2218 or ERR1022302.contigs.RAST.CDS.3418 or ERR1022302.contigs.RAST.CDS.3152)) or ERR1022302.contigs.RAST.CDS.3497 or ERR1022302.contigs.RAST.CDS.3542 or ERR1022302.contigs.RAST.CDS.3543.
- ATP [cytosol] + Biotin [extracellular space] + Water [cytosol] → ADP [cytosol] + Biotin [cytosol] + proton [cytosol] + hydrogenphosphate [cytosol]. Biotin transport via ABC system, encoded by ERR1022302.contigs.RAST.CDS.2719.
- ATP [cytosol] + butanesulfonate [extracellular space] + Water [cytosol] → ADP [cytosol] + butanesulfonate [cytosol] + proton [cytosol] + hydrogenphosphate [cytosol]. butanesulfonate transport via ABC system, encoded by (ERR1022302.contigs.RAST.CDS.2789 or ERR1022302.contigs.RAST.CDS.913) and unknown genes.
- calcium(2+) [extracellular space] + proton [cytosol] → calcium(2+) [cytosol] + proton [extracellular space]. Calcium transport via proton antiport, irreversible, no gene assigned.
- ATP [cytosol] + Cob(I)alamin [extracellular space] + Water [cytosol] → ADP [cytosol] + Cob(I)alamin [cytosol] + proton [cytosol] + hydrogenphosphate [cytosol]. Cob(1)alamin transport via ABC system (EC 3.6.3.33), encoded by (ERR1022302.contigs.RAST.CDS.1564 or ERR1022302.contigs.RAST.CDS.847 or ERR1022302.contigs.RAST.CDS.788) and unknown gene and (ERR1022302.contigs.RAST.CDS.1563 or ERR1022302.contigs.RAST.CDS.789 or ERR1022302.contigs.RAST.CDS.848) and (ERR1022302.contigs.RAST.CDS.1565 or ERR1022302.contigs.RAST.CDS.846).
- ATP [cytosol] + Cob(II)alamin [extracellular space] + Water [cytosol] → ADP [cytosol] + Cob(II)alamin [cytosol] + proton [cytosol] + hydrogenphosphate [cytosol]. Cob(II)alamin transport via ABC system, encoded by (ERR1022302.contigs.RAST.CDS.847 or ERR1022302.contigs.RAST.CDS.1564 or ERR1022302.contigs.RAST.CDS.788) and (ERR1022302.contigs.RAST.CDS.1565 or ERR1022302.contigs.RAST.CDS.846) and (ERR1022302.contigs.RAST.CDS.848 or ERR1022302.contigs.RAST.CDS.789 or ERR1022302.contigs.RAST.CDS.1563).
- ATP [cytosol] + Cadmium [cytosol] + Water [cytosol] → ADP [cytosol] + Cadmium [extracellular space] + proton [cytosol] + hydrogenphosphate [cytosol]. cadmium transport out via ABC system (EC 3.6.3.3, 3.6.3.46), encoded by ERR1022302.contigs.RAST.CDS.966 or ERR1022302.contigs.RAST.CDS.967 or ERR1022302.contigs.RAST.CDS.1482 or ERR1022302.contigs.RAST.CDS.976 or ERR1022302.contigs.RAST.CDS.3066 or ERR1022302.contigs.RAST.CDS.482 or ERR1022302.contigs.RAST.CDS.1506 or ERR1022302.contigs.RAST.CDS.977.
- ATP [cytosol] + L-cysteinylglycine [extracellular space] + Water [cytosol] → ADP [cytosol] + L-cysteinylglycine [cytosol] + proton [cytosol] + hydrogenphosphate [cytosol]. L-cysteinylglycine transport via ABC system, encoded by (ERR1022302.contigs.RAST.CDS.3753 or ERR1022302.contigs.RAST.CDS.3078 or ERR1022302.contigs.RAST.CDS.2976 or ERR1022302.contigs.RAST.CDS.1343 or ERR1022302.contigs.RAST.CDS.1249) or (ERR1022302.contigs.RAST.CDS.2978 or ERR1022302.contigs.RAST.CDS.3751 or ERR1022302.contigs.RAST.CDS.3080) or (ERR1022302.contigs.RAST.CDS.3752 or ERR1022302.contigs.RAST.CDS.1342 or ERR1022302.contigs.RAST.CDS.2977 or ERR1022302.contigs.RAST.CDS.3079 or ERR1022302.contigs.RAST.CDS.1550) or ERR1022302.contigs.RAST.CDS.1247 or (ERR1022302.contigs.RAST.CDS.3952 or ERR1022302.contigs.RAST.CDS.2975 or ERR1022302.contigs.RAST.CDS.3749 or ERR1022302.contigs.RAST.CDS.1187 or ERR1022302.contigs.RAST.CDS.1551 or ERR1022302.contigs.RAST.CDS.1251 or ERR1022302.contigs.RAST.CDS.3083 or ERR1022302.contigs.RAST.CDS.1341).
- Carbon dioxide [extracellular space] ⇌ Carbon dioxide [cytosol]. CO2 Transporter via Diffusion, no gene assigned.
- Co2+ [cytosol] ⇌ Co2+ [extracellular space]. cobalt transport in/out via permease (no H+), encoded by ERR1022302.contigs.RAST.CDS.1544.
- chromate [cytosol] + proton [extracellular space] ⇌ chromate [extracellular space] + proton [cytosol]. chromate transport out via proton antiport, encoded by ERR1022302.contigs.RAST.CDS.2641.
- D-alanine [extracellular space] + proton [extracellular space] ⇌ D-alanine [cytosol] + proton [cytosol]. D-Alanine Transport via Proton Symport, encoded by ERR1022302.contigs.RAST.CDS.1388.
- meso-2,6-Diaminoheptanedioate [extracellular space] + ATP [cytosol] + Water [cytosol] → meso-2,6-Diaminoheptanedioate [cytosol] + ADP [cytosol] + proton [cytosol] + hydrogenphosphate [cytosol]. M-diaminopimelic acid ABC transport, no gene assigned.
- laurate [extracellular space] ⇌ laurate [cytosol]. Fatty acid (dodecanoate) transport via facilitated irreversible diffusion, no gene assigned.
- ATP [cytosol] + 2-deoxy-D-ribose [extracellular space] + Water [cytosol] → ADP [cytosol] + 2-deoxy-D-ribose [cytosol] + proton [cytosol] + hydrogenphosphate [cytosol]. Deoxyribose transport via ABC system, encoded by ERR1022302.contigs.RAST.CDS.1300 and (ERR1022302.contigs.RAST.CDS.1299 or ERR1022302.contigs.RAST.CDS.3104 or ERR1022302.contigs.RAST.CDS.2550 or ERR1022302.contigs.RAST.CDS.3544 or ERR1022302.contigs.RAST.CDS.1640 or ERR1022302.contigs.RAST.CDS.62) and (ERR1022302.contigs.RAST.CDS.1298 or ERR1022302.contigs.RAST.CDS.3722 or ERR1022302.contigs.RAST.CDS.1840 or ERR1022302.contigs.RAST.CDS.614 or ERR1022302.contigs.RAST.CDS.3105 or ERR1022302.contigs.RAST.CDS.2549 or ERR1022302.contigs.RAST.CDS.2507) and (ERR1022302.contigs.RAST.CDS.2551 or ERR1022302.contigs.RAST.CDS.1296).
- proton [extracellular space] + D-lactate [extracellular space] ⇌ proton [cytosol] + D-lactate [cytosol]. D-Lactate Transport via Proton Symport, no gene assigned.
- ATP [cytosol] + ethanesulfonate [extracellular space] + Water [cytosol] → ADP [cytosol] + ethanesulfonate [cytosol] + proton [cytosol] + hydrogenphosphate [cytosol]. ethanesulfonate transport via ABC system, encoded by unknown genes and (ERR1022302.contigs.RAST.CDS.913 or ERR1022302.contigs.RAST.CDS.2789).
- Ethanol [extracellular space] + proton [extracellular space] ⇌ Ethanol [cytosol] + proton [cytosol]. ethanol reversible transport via proton symport, no gene assigned.
- ATP [cytosol] + Fe2+ [extracellular space] + Water [cytosol] → ADP [cytosol] + Fe2+ [cytosol] + proton [cytosol] + hydrogenphosphate [cytosol]. iron (II) transport via ABC system, encoded by ERR1022302.contigs.RAST.CDS.1510 or ERR1022302.contigs.RAST.CDS.479.
- ATP [cytosol] + Fe3+ [extracellular space] + Water [cytosol] → ADP [cytosol] + Fe3+ [cytosol] + proton [cytosol] + hydrogenphosphate [cytosol]. iron (III) transport via ABC system (EC 3.6.3.30), no gene assigned.
- Folate [extracellular space] + proton [extracellular space] ⇌ Folate [cytosol] + proton [cytosol]. Folate Transport via Proton Symport, no gene assigned.
- Formate [extracellular space] ⇌ Formate [cytosol]. formate transport via diffusion, no gene assigned.
- D-Fructose [extracellular space] + Phosphoenolpyruvate [cytosol] → D-Fructose 1-phosphate [cytosol] + Pyruvate [cytosol]. D-fructose transport via PEP:Pyr PTS, encoded by (ERR1022302.contigs.RAST.CDS.4078 or ERR1022302.contigs.RAST.CDS.3252 or ERR1022302.contigs.RAST.CDS.1495) and ERR1022302.contigs.RAST.CDS.1492 and ERR1022302.contigs.RAST.CDS.1492 and unknown gene and ERR1022302.contigs.RAST.CDS.1492.
- Fumarate [extracellular space] + proton [extracellular space] → Fumarate [cytosol] + proton [cytosol]. fumarate irreversible transport via symport, no gene assigned.
- galactitol [extracellular space] + Phosphoenolpyruvate [cytosol] → Galactitol 1-phosphate [cytosol] + Pyruvate [cytosol]. Galactitol transport via PEP:Pyr PTS, encoded by unknown genes and (ERR1022302.contigs.RAST.CDS.4078 or ERR1022302.contigs.RAST.CDS.3252 or ERR1022302.contigs.RAST.CDS.1495).
- ATP [cytosol] + D-Galactose [extracellular space] + Water [cytosol] → ADP [cytosol] + D-Galactose [cytosol] + proton [cytosol] + hydrogenphosphate [cytosol]. D-galactose transport via ABC system (EC 3.6.3.17), no gene assigned.
- D-Glucosamine [extracellular space] + Phosphoenolpyruvate [cytosol] → D-Glucosamine 6-phosphate [cytosol] + Pyruvate [cytosol]. D-glucosamine transport via PEP:Pyr PTS, encoded by unknown gene and (ERR1022302.contigs.RAST.CDS.1495 or ERR1022302.contigs.RAST.CDS.3252 or ERR1022302.contigs.RAST.CDS.4078).
- ATP [cytosol] + D-glucose [extracellular space] + Water [cytosol] → ADP [cytosol] + D-glucose [cytosol] + proton [cytosol] + hydrogenphosphate [cytosol]. D-glucose transport via ABC system (EC 3.6.3.17), encoded by ((ERR1022302.contigs.RAST.CDS.2216 or ERR1022302.contigs.RAST.CDS.3416) and (ERR1022302.contigs.RAST.CDS.3417 or ERR1022302.contigs.RAST.CDS.3151 or ERR1022302.contigs.RAST.CDS.2217) and (ERR1022302.contigs.RAST.CDS.2218 or ERR1022302.contigs.RAST.CDS.3418 or ERR1022302.contigs.RAST.CDS.3152)) or ERR1022302.contigs.RAST.CDS.3497.
- D-glucose [extracellular space] + Phosphoenolpyruvate [cytosol] → D-Glucose 6-phosphate [cytosol] + Pyruvate [cytosol]. D-glucose transport via PEP:Pyr PTS, encoded by unknown genes and ERR1022302.contigs.RAST.CDS.3252) or unknown genes and ERR1022302.contigs.RAST.CDS.3252 and (ERR1022302.contigs.RAST.CDS.1495 or ERR1022302.contigs.RAST.CDS.4078 or ERR1022302.contigs.RAST.CDS.3252)).
- ATP [cytosol] + L-glutamate [extracellular space] + Water [cytosol] → ADP [cytosol] + L-glutamate [cytosol] + proton [cytosol] + hydrogenphosphate [cytosol]. L-glutamate transport via ABC system (EC 3.6.3.21), encoded by ERR1022302.contigs.RAST.CDS.1228.
- L-glutamate [extracellular space] + proton [extracellular space] ⇌ L-glutamate [cytosol] + proton [cytosol]. L-glutamate transport via proton symport, reversible, encoded by ERR1022302.contigs.RAST.CDS.277.
- ATP [cytosol] + Glycyl-L-asparagine [extracellular space] + Water [cytosol] → ADP [cytosol] + Glycyl-L-asparagine [cytosol] + proton [cytosol] + hydrogenphosphate [cytosol]. Glycyl-L-asparagine transport via ABC system, encoded by (ERR1022302.contigs.RAST.CDS.3753 or ERR1022302.contigs.RAST.CDS.1249 or ERR1022302.contigs.RAST.CDS.1343 or ERR1022302.contigs.RAST.CDS.2976 or ERR1022302.contigs.RAST.CDS.3078) or (ERR1022302.contigs.RAST.CDS.3080 or ERR1022302.contigs.RAST.CDS.3751 or ERR1022302.contigs.RAST.CDS.2978) or (ERR1022302.contigs.RAST.CDS.3752 or ERR1022302.contigs.RAST.CDS.1342 or ERR1022302.contigs.RAST.CDS.1550 or ERR1022302.contigs.RAST.CDS.3079 or ERR1022302.contigs.RAST.CDS.2977) or ERR1022302.contigs.RAST.CDS.1247 or (ERR1022302.contigs.RAST.CDS.1341 or ERR1022302.contigs.RAST.CDS.1551 or ERR1022302.contigs.RAST.CDS.3083 or ERR1022302.contigs.RAST.CDS.1251 or ERR1022302.contigs.RAST.CDS.3952 or ERR1022302.contigs.RAST.CDS.2975 or ERR1022302.contigs.RAST.CDS.3749 or ERR1022302.contigs.RAST.CDS.1187).
- ATP [cytosol] + Glycyl-L-aspartate [extracellular space] + Water [cytosol] → ADP [cytosol] + Glycyl-L-aspartate [cytosol] + proton [cytosol] + hydrogenphosphate [cytosol]. Glycyl-L-aspartate transport via ABC system, encoded by (ERR1022302.contigs.RAST.CDS.1249 or ERR1022302.contigs.RAST.CDS.1343 or ERR1022302.contigs.RAST.CDS.2976 or ERR1022302.contigs.RAST.CDS.3078 or ERR1022302.contigs.RAST.CDS.3753) or (ERR1022302.contigs.RAST.CDS.3080 or ERR1022302.contigs.RAST.CDS.3751 or ERR1022302.contigs.RAST.CDS.2978) or (ERR1022302.contigs.RAST.CDS.3079 or ERR1022302.contigs.RAST.CDS.2977 or ERR1022302.contigs.RAST.CDS.1550 or ERR1022302.contigs.RAST.CDS.1342 or ERR1022302.contigs.RAST.CDS.3752) or ERR1022302.contigs.RAST.CDS.1247 or (ERR1022302.contigs.RAST.CDS.1341 or ERR1022302.contigs.RAST.CDS.1551 or ERR1022302.contigs.RAST.CDS.3083 or ERR1022302.contigs.RAST.CDS.1251 or ERR1022302.contigs.RAST.CDS.3749 or ERR1022302.contigs.RAST.CDS.1187 or ERR1022302.contigs.RAST.CDS.3952 or ERR1022302.contigs.RAST.CDS.2975).
- ATP [cytosol] + Glycerol 3-phosphate [extracellular space] + Water [cytosol] → ADP [cytosol] + Glycerol 3-phosphate [cytosol] + proton [cytosol] + hydrogenphosphate [cytosol]. sn-Glycerol 3-phosphate transport via ABC system (EC 3.6.3.20), encoded by ERR1022302.contigs.RAST.CDS.3290 or (ERR1022302.contigs.RAST.CDS.577 or ERR1022302.contigs.RAST.CDS.3287).
- ATP [cytosol] + Gly-Cys [extracellular space] + Water [cytosol] → ADP [cytosol] + Gly-Cys [cytosol] + proton [cytosol] + hydrogenphosphate [cytosol]. Gly-Cys ABC transporter, encoded by (ERR1022302.contigs.RAST.CDS.3753 or ERR1022302.contigs.RAST.CDS.2976 or ERR1022302.contigs.RAST.CDS.3078 or ERR1022302.contigs.RAST.CDS.1249 or ERR1022302.contigs.RAST.CDS.1343) or (ERR1022302.contigs.RAST.CDS.3751 or ERR1022302.contigs.RAST.CDS.2978 or ERR1022302.contigs.RAST.CDS.3080) or (ERR1022302.contigs.RAST.CDS.3079 or ERR1022302.contigs.RAST.CDS.1550 or ERR1022302.contigs.RAST.CDS.2977 or ERR1022302.contigs.RAST.CDS.3752 or ERR1022302.contigs.RAST.CDS.1342) or ERR1022302.contigs.RAST.CDS.1247 or (ERR1022302.contigs.RAST.CDS.1341 or ERR1022302.contigs.RAST.CDS.1551 or ERR1022302.contigs.RAST.CDS.3083 or ERR1022302.contigs.RAST.CDS.1251 or ERR1022302.contigs.RAST.CDS.3952 or ERR1022302.contigs.RAST.CDS.2975 or ERR1022302.contigs.RAST.CDS.3749 or ERR1022302.contigs.RAST.CDS.1187).
- ATP [cytosol] + Glycyl-L-glutamine [extracellular space] + Water [cytosol] → ADP [cytosol] + Glycyl-L-glutamine [cytosol] + proton [cytosol] + hydrogenphosphate [cytosol]. Glycyl-L-glutamine transport via ABC system, encoded by (ERR1022302.contigs.RAST.CDS.2976 or ERR1022302.contigs.RAST.CDS.3078 or ERR1022302.contigs.RAST.CDS.1249 or ERR1022302.contigs.RAST.CDS.1343 or ERR1022302.contigs.RAST.CDS.3753) or (ERR1022302.contigs.RAST.CDS.3080 or ERR1022302.contigs.RAST.CDS.3751 or ERR1022302.contigs.RAST.CDS.2978) or (ERR1022302.contigs.RAST.CDS.3079 or ERR1022302.contigs.RAST.CDS.2977 or ERR1022302.contigs.RAST.CDS.1550 or ERR1022302.contigs.RAST.CDS.1342 or ERR1022302.contigs.RAST.CDS.3752) or ERR1022302.contigs.RAST.CDS.1247 or (ERR1022302.contigs.RAST.CDS.1341 or ERR1022302.contigs.RAST.CDS.3083 or ERR1022302.contigs.RAST.CDS.1251 or ERR1022302.contigs.RAST.CDS.1551 or ERR1022302.contigs.RAST.CDS.1187 or ERR1022302.contigs.RAST.CDS.3749 or ERR1022302.contigs.RAST.CDS.2975 or ERR1022302.contigs.RAST.CDS.3952).
- ATP [cytosol] + Glycyl-L-glutamate [extracellular space] + Water [cytosol] → ADP [cytosol] + Glycyl-L-glutamate [cytosol] + proton [cytosol] + hydrogenphosphate [cytosol]. Glycyl-L-glutamate transport via ABC system, encoded by (ERR1022302.contigs.RAST.CDS.3753 or ERR1022302.contigs.RAST.CDS.3078 or ERR1022302.contigs.RAST.CDS.2976 or ERR1022302.contigs.RAST.CDS.1343 or ERR1022302.contigs.RAST.CDS.1249) or (ERR1022302.contigs.RAST.CDS.3080 or ERR1022302.contigs.RAST.CDS.3751 or ERR1022302.contigs.RAST.CDS.2978) or (ERR1022302.contigs.RAST.CDS.3079 or ERR1022302.contigs.RAST.CDS.1550 or ERR1022302.contigs.RAST.CDS.2977 or ERR1022302.contigs.RAST.CDS.1342 or ERR1022302.contigs.RAST.CDS.3752) or ERR1022302.contigs.RAST.CDS.1247 or (ERR1022302.contigs.RAST.CDS.3083 or ERR1022302.contigs.RAST.CDS.1251 or ERR1022302.contigs.RAST.CDS.1551 or ERR1022302.contigs.RAST.CDS.1341 or ERR1022302.contigs.RAST.CDS.2975 or ERR1022302.contigs.RAST.CDS.3952 or ERR1022302.contigs.RAST.CDS.3749 or ERR1022302.contigs.RAST.CDS.1187).
- Glycylleucine [extracellular space] + proton [extracellular space] → Glycylleucine [cytosol] + proton [cytosol]. Transport of Glycylleucine by the Apical Pept1 Amino Acid Transporters, encoded by (ERR1022302.contigs.RAST.CDS.3753 or ERR1022302.contigs.RAST.CDS.1249 or ERR1022302.contigs.RAST.CDS.1343 or ERR1022302.contigs.RAST.CDS.2976 or ERR1022302.contigs.RAST.CDS.3078) or (ERR1022302.contigs.RAST.CDS.3751 or ERR1022302.contigs.RAST.CDS.2978 or ERR1022302.contigs.RAST.CDS.3080) or (ERR1022302.contigs.RAST.CDS.3752 or ERR1022302.contigs.RAST.CDS.1342 or ERR1022302.contigs.RAST.CDS.1550 or ERR1022302.contigs.RAST.CDS.3079 or ERR1022302.contigs.RAST.CDS.2977) or ERR1022302.contigs.RAST.CDS.1247 or (ERR1022302.contigs.RAST.CDS.2975 or ERR1022302.contigs.RAST.CDS.3952 or ERR1022302.contigs.RAST.CDS.3749 or ERR1022302.contigs.RAST.CDS.1187 or ERR1022302.contigs.RAST.CDS.1251 or ERR1022302.contigs.RAST.CDS.3083 or ERR1022302.contigs.RAST.CDS.1551 or ERR1022302.contigs.RAST.CDS.1341).
- ATP [cytosol] + Glycyl-L-methionine [extracellular space] + Water [cytosol] → ADP [cytosol] + Glycyl-L-methionine [cytosol] + proton [cytosol] + hydrogenphosphate [cytosol]. Glycyl-L-methionine transport via ABC system, encoded by (ERR1022302.contigs.RAST.CDS.3753 or ERR1022302.contigs.RAST.CDS.1343 or ERR1022302.contigs.RAST.CDS.1249 or ERR1022302.contigs.RAST.CDS.3078 or ERR1022302.contigs.RAST.CDS.2976) or (ERR1022302.contigs.RAST.CDS.3751 or ERR1022302.contigs.RAST.CDS.2978 or ERR1022302.contigs.RAST.CDS.3080) or (ERR1022302.contigs.RAST.CDS.3752 or ERR1022302.contigs.RAST.CDS.1342 or ERR1022302.contigs.RAST.CDS.3079 or ERR1022302.contigs.RAST.CDS.2977 or ERR1022302.contigs.RAST.CDS.1550) or ERR1022302.contigs.RAST.CDS.1247 or (ERR1022302.contigs.RAST.CDS.3083 or ERR1022302.contigs.RAST.CDS.1251 or ERR1022302.contigs.RAST.CDS.1551 or ERR1022302.contigs.RAST.CDS.1341 or ERR1022302.contigs.RAST.CDS.2975 or ERR1022302.contigs.RAST.CDS.3952 or ERR1022302.contigs.RAST.CDS.3749 or ERR1022302.contigs.RAST.CDS.1187).